698950.3 (emmamglass/bacterialvaginosis_interactions): Streptomycin biosynthesis
Organism: Gardnerella vaginalis 284V
6 reactions and 11 genes.
The model file names no subsystems; reactions are grouped by the subsystem or pathway that their identifiers have in BiGG, VMH, KEGG or MetaCyc, so a group may be only a fragment of its pathway.
Gene identifiers with a prefix, such as pmo:Pmob_0855, appear to be sequence matches in KEGG and can belong to other species.

1. Hexokinase (rxn34232_c), EC 2.7.1.1, 2.7.1.2
   D-Glucose + ATP ⇌ D-glucose-6-phosphate + ADP + H+  (cytosol)
   Genes: pmo:Pmob_0855 or gvg:HMPREF0421_20897 or cazo:G3A45_06055 or art:Arth_0580 or gvg:HMPREF0421_20174 or tto:Thethe_01622

2. Dttp:Alpha-D-Glucose-1-Phosphate Thymidylyltransferase (rxn33715_c), EC 2.7.7.24
   Glucose-1-phosphate + TTP ⇌ dTDPglucose + PPi  (cytosol)
   Genes: gvg:HMPREF0421_20399

3. Dtdp-Glucose 4,6-Dehydratase (rxn33182_c), EC 4.2.1.46
   dTDPglucose → dTDP-4-oxo-6-deoxy-D-glucose + H2O  (cytosol)
   Genes: gvh:HMPREF9231_1155

4. dTDP-4-dehydro-6-deoxy-D-glucose 3,5-epimerase (rxn02000_c), EC 5.1.3.13
   dTDP-4-oxo-6-deoxy-D-glucose ⇌ dTDP-4-oxo-L-rhamnose  (cytosol)
   Genes: mhos:CXR34_13810

5. 1D-myo-inositol-3-phosphate lyase (isomerizing) (rxn38174_c), EC 5.5.1.4
   6-O-phosphonato-alpha-D-glucopyranose → Inositol 3-phosphate  (cytosol)
   Genes: gvh:HMPREF9231_1287

6. Myo-Inositol-1(Or 4)-Monophosphatase (rxn28001_c), EC 3.1.3.25
   Inositol 3-phosphate + H2O → Phosphate + L-Inositol  (cytosol)
   Genes: gvg:HMPREF0421_20796